Transport in Lactiplantibacillus plantarum
Subsystem of Lactobacillus plantarum strain 1 (Tjmoutinho/Lactobacillus), a genome-scale metabolic model of Lactiplantibacillus plantarum. It holds 108 reactions and 112 genes.
The model file names no subsystems; reactions are grouped by the subsystem or pathway that their identifiers have in BiGG, VMH, KEGG or MetaCyc, so a group may be only a fragment of its pathway.

1. hydrogenase (ubiquinone-8: 2 protons), EC 1.18.99.1
   2 H+ [cytosol] + H2 [cytosol] + Ubiquinone-8 [cytosol] → 2 H+ [extracellular] + Ubiquinol-8 [cytosol]
   Genes: 1590_._271_._peg_._1116

2. L-methionine R-oxide transport via ABC system
   H2O [cytosol] + ATP [cytosol] + L-methionine R-oxide [extracellular] → ADP [cytosol] + Phosphate [cytosol] + H+ [cytosol] + L-methionine R-oxide [cytosol]
   Genes: (1590_._271_._peg_._1676 or 1590_._271_._peg_._2189) and (1590_._271_._peg_._1677 or 1590_._271_._peg_._2188)

3. Lead (Pb+2) ABC transporter
   H2O [cytosol] + ATP [cytosol] + Pb [cytosol] → ADP [cytosol] + Phosphate [cytosol] + H+ [cytosol] + Pb [extracellular]
   Genes: 1590_._271_._peg_._2763 or 1590_._271_._peg_._2994 or 1590_._271_._peg_._3022

4. glycine transport in/out via proton symport, EC 2.A.3.1.-
   Glycine [extracellular] + H+ [extracellular] ⇌ Glycine [cytosol] + H+ [cytosol]
   Genes: 1590_._271_._peg_._1735 or 1590_._271_._peg_._2093 or 1590_._271_._peg_._3002

5. oligopeptide-transporting ATPase, EC 3.6.3.23, 3.A.1.5.-
   H2O [cytosol] + ATP [cytosol] + L-alanylglycine [extracellular] → ADP [cytosol] + Phosphate [cytosol] + H+ [cytosol] + L-alanylglycine [cytosol]
   Genes: 1590_._271_._peg_._1244 or 1590_._271_._peg_._1242 or 1590_._271_._peg_._1243 or (1590_._271_._peg_._1240 or 1590_._271_._peg_._158 or 1590_._271_._peg_._249 or 1590_._271_._peg_._250 or 1590_._271_._peg_._65 or 1590_._271_._peg_._797 or 1590_._271_._peg_._87)

6. Dipeptide transport via ABC system (ala-thr), EC 3.A.1.5.-
   H2O [cytosol] + ATP [cytosol] + ala-L-Thr-L [extracellular] → ADP [cytosol] + Phosphate [cytosol] + H+ [cytosol] + ala-L-Thr-L [cytosol]
   Genes: 1590_._271_._peg_._1244 or 1590_._271_._peg_._1242 or 1590_._271_._peg_._1243 or (1590_._271_._peg_._1240 or 1590_._271_._peg_._158 or 1590_._271_._peg_._249 or 1590_._271_._peg_._250 or 1590_._271_._peg_._65 or 1590_._271_._peg_._797 or 1590_._271_._peg_._87)

7. Dipeptide transport via ABC system (ala-glu), EC 3.A.1.5.-
   H2O [cytosol] + ATP [cytosol] + ala-L-glu-L [extracellular] → ADP [cytosol] + Phosphate [cytosol] + H+ [cytosol] + ala-L-glu-L [cytosol]
   Genes: 1590_._271_._peg_._1244 or 1590_._271_._peg_._1242 or 1590_._271_._peg_._1243 or (1590_._271_._peg_._1240 or 1590_._271_._peg_._158 or 1590_._271_._peg_._249 or 1590_._271_._peg_._250 or 1590_._271_._peg_._65 or 1590_._271_._peg_._797 or 1590_._271_._peg_._87)

8. salicin transport via PEP:Pyr PTS
   Phosphoenolpyruvate [cytosol] + Salicin [extracellular] ⇌ Pyruvate [cytosol] + Salicin-6P [cytosol]
   Genes: (1590_._271_._peg_._1401 or 1590_._271_._peg_._3140 or 1590_._271_._peg_._3144 or 1590_._271_._peg_._889) and (1590_._271_._peg_._3140 or 1590_._271_._peg_._3144 or 1590_._271_._peg_._889) and (1590_._271_._peg_._3140 or 1590_._271_._peg_._3144 or 1590_._271_._peg_._889) and 1590_._271_._peg_._1250

9. D-glucosamine transport via PEP:Pyr PTS
   Phosphoenolpyruvate [cytosol] + GLUM [extracellular] ⇌ Pyruvate [cytosol] + D-Glucosamine phosphate [cytosol]
   Genes: 1590_._271_._peg_._1250

10. D-fructose transport via PEP:Pyr PTS
   Phosphoenolpyruvate [cytosol] + D-Fructose [extracellular] ⇌ Pyruvate [cytosol] + D-fructose-1-phosphate [cytosol]
   Genes: 1590_._271_._peg_._1250 and 1590_._271_._peg_._1976 and 1590_._271_._peg_._1976 and 1590_._271_._peg_._1976

11. mannitol transport via PEP:Pyr PTS
   Phosphoenolpyruvate [cytosol] + D-Mannitol [extracellular] ⇌ Pyruvate [cytosol] + D-mannitol-1-phosphate [cytosol]
   Genes: 1590_._271_._peg_._1250 and 1590_._271_._peg_._285 and 1590_._271_._peg_._285 and 1590_._271_._peg_._287

12. maltose transport via PEP:Pyr PTS
   Phosphoenolpyruvate [cytosol] + Maltose [extracellular] ⇌ Pyruvate [cytosol] + maltose-6-phosphate [cytosol]
   Genes: 1590_._271_._peg_._1250

13. sucrose transport via PEP:Pyr PTS
   Phosphoenolpyruvate [cytosol] + Sucrose [extracellular] ⇌ Pyruvate [cytosol] + 6-Phosphosucrose [cytosol]
   Genes: (1590_._271_._peg_._238 or 1590_._271_._peg_._2897) and (1590_._271_._peg_._238 or 1590_._271_._peg_._2897) and 1590_._271_._peg_._1250

14. Galactitol transport via PEP:Pyr PTS
   Phosphoenolpyruvate [cytosol] + Dulcose [extracellular] ⇌ Pyruvate [cytosol] + Galactitol 1-phosphate [cytosol]
   Genes: (1590_._271_._peg_._3161 or 1590_._271_._peg_._3212) and 1590_._271_._peg_._1250 and 1590_._271_._peg_._3162

15. N-Acetyl-D-glucosamine transport via PEP:Pyr PTS
   Phosphoenolpyruvate [cytosol] + N-Acetyl-D-glucosamine [extracellular] ⇌ Pyruvate [cytosol] + N-Acetyl-D-glucosamine 6-phosphate [cytosol]
   Genes: (1590_._271_._peg_._2337 or 1590_._271_._peg_._2690) and (1590_._271_._peg_._2337 or 1590_._271_._peg_._2690) and 1590_._271_._peg_._1250

16. arbutin transport via PEP:Pyr PTS
   Phosphoenolpyruvate [cytosol] + Ursin [extracellular] ⇌ Pyruvate [cytosol] + Arbutin-6P [cytosol]
   Genes: (1590_._271_._peg_._1401 or 1590_._271_._peg_._3140 or 1590_._271_._peg_._3144 or 1590_._271_._peg_._889) and (1590_._271_._peg_._3140 or 1590_._271_._peg_._3144 or 1590_._271_._peg_._889) and (1590_._271_._peg_._3140 or 1590_._271_._peg_._3144 or 1590_._271_._peg_._889) and 1590_._271_._peg_._1250

17. D-sorbitol transport via PEP:Pyr PTS
   Phosphoenolpyruvate [cytosol] + Sorbitol [extracellular] ⇌ Pyruvate [cytosol] + Sorbitol 6-phosphate [cytosol]
   Genes: 1590_._271_._peg_._1250 and 1590_._271_._peg_._36 and 1590_._271_._peg_._38

18. D-mannose transport via PEP:Pyr PTS
   Phosphoenolpyruvate [cytosol] + D-Mannose [extracellular] ⇌ Pyruvate [cytosol] + D-mannose-6-phosphate [cytosol]
   Genes: 1590_._271_._peg_._673 or ((1590_._271_._peg_._671 or 1590_._271_._peg_._676 or 1590_._271_._peg_._677) and (1590_._271_._peg_._671 or 1590_._271_._peg_._676 or 1590_._271_._peg_._677) and 1590_._271_._peg_._1250 and 1590_._271_._peg_._672)

19. D-glucose transport via PEP:Pyr PTS
   D-Glucose [extracellular] + Phosphoenolpyruvate [cytosol] ⇌ Pyruvate [cytosol] + D-glucose-6-phosphate [cytosol]
   Genes: 1590_._271_._peg_._1250

20. trehalose transport via PEP:Pyr PTS
   Phosphoenolpyruvate [cytosol] + TRHL [extracellular] ⇌ Pyruvate [cytosol] + Trehalose 6-phosphate [cytosol]
   Genes: (1590_._271_._peg_._2915 or 1590_._271_._peg_._315 or 1590_._271_._peg_._316) and (1590_._271_._peg_._2915 or 1590_._271_._peg_._315 or 1590_._271_._peg_._316) and 1590_._271_._peg_._1250

21. cellobiose transport via PEP:Pyr PTS
   Phosphoenolpyruvate [cytosol] + CELB [extracellular] ⇌ Pyruvate [cytosol] + cellobiose 6-phoshate [cytosol]
   Genes: ((1590_._271_._peg_._1139 or 1590_._271_._peg_._1402 or 1590_._271_._peg_._2726 or 1590_._271_._peg_._298 or 1590_._271_._peg_._3135 or 1590_._271_._peg_._333 or 1590_._271_._peg_._469 or 1590_._271_._peg_._472) and (1590_._271_._peg_._1400 or 1590_._271_._peg_._2527)) or (1590_._271_._peg_._1401 or 1590_._271_._peg_._2528 or 1590_._271_._peg_._2725)

22. Cadmium-translocating P-type ATPase, EC 3.6.3.3, 3.6.3.46, 3.A.3.-.-
   H2O [cytosol] + ATP [cytosol] + Cd2+ [cytosol] → ADP [cytosol] + Phosphate [cytosol] + H+ [cytosol] + Cd2+ [extracellular]
   Genes: 1590_._271_._peg_._2763 or 1590_._271_._peg_._2994 or 1590_._271_._peg_._3022

23. ATP phosphohydrolase (glycerol-3-phosphate-importing), EC 3.6.3.20, 7.6.2.j
   H2O [cytosol] + ATP [cytosol] + Glycerol-3-phosphate [extracellular] → ADP [cytosol] + Phosphate [cytosol] + H+ [cytosol] + Glycerol-3-phosphate [cytosol]
   Genes: 1590_._271_._peg_._1291 or 1590_._271_._peg_._1290

24. H2Ot5
   H2O [cytosol] → H2O [extracellular]

25. Na+/glutamate symport
   L-Glutamate [extracellular] + Na+ [extracellular] ⇌ L-Glutamate [cytosol] + Na+ [cytosol]
   Genes: 1590_._271_._peg_._2558

26. L-arabinose transport via proton symport
   H+ [extracellular] + L-Arabinose [extracellular] ⇌ H+ [cytosol] + L-Arabinose [cytosol]
   Genes: 1590_._271_._peg_._3172

27. oligopeptide-transporting ATPase, EC 3.6.3.23, 3.A.1.5.-
   H2O [cytosol] + ATP [cytosol] + Cys-Gly [extracellular] → ADP [cytosol] + Phosphate [cytosol] + H+ [cytosol] + Cys-Gly [cytosol]
   Genes: 1590_._271_._peg_._1244 or 1590_._271_._peg_._1242 or 1590_._271_._peg_._1243 or (1590_._271_._peg_._1240 or 1590_._271_._peg_._158 or 1590_._271_._peg_._249 or 1590_._271_._peg_._250 or 1590_._271_._peg_._65 or 1590_._271_._peg_._797 or 1590_._271_._peg_._87)

28. D-gluconate transport via proton symport, reversible
   H+ [extracellular] + GLCN [extracellular] ⇌ H+ [cytosol] + GLCN [cytosol]
   Genes: 1590_._271_._peg_._1227 or 1590_._271_._peg_._984

29. Ammonia transport via diffusion
   NH3 [extracellular] ⇌ NH3 [cytosol]
   Genes: 1590_._271_._peg_._393

30. iron (II) transport via ABC system
   H2O [cytosol] + ATP [cytosol] + Fe2+ [extracellular] → ADP [cytosol] + Phosphate [cytosol] + H+ [cytosol] + Fe2+ [cytosol]
   Genes: 1590_._271_._peg_._1455

31. oligopeptide-transporting ATPase, EC 3.6.3.23, 3.A.1.5.-
   H2O [cytosol] + ATP [cytosol] + Gly-Met [extracellular] → ADP [cytosol] + Phosphate [cytosol] + H+ [cytosol] + Gly-Met [cytosol]
   Genes: 1590_._271_._peg_._1244 or 1590_._271_._peg_._1242 or 1590_._271_._peg_._1243 or (1590_._271_._peg_._1240 or 1590_._271_._peg_._158 or 1590_._271_._peg_._249 or 1590_._271_._peg_._250 or 1590_._271_._peg_._65 or 1590_._271_._peg_._797 or 1590_._271_._peg_._87)

32. phosphate-transporting ATPase, EC 3.6.3.27, 3.A.1.7.-, 7.3.2.1
   H2O [cytosol] + ATP [cytosol] + Phosphate [extracellular] ⇌ ADP [cytosol] + 2 Phosphate [cytosol] + H+ [cytosol]
   Genes: (1590_._271_._peg_._748 or 1590_._271_._peg_._758) and (1590_._271_._peg_._761 or 1590_._271_._peg_._762) and 1590_._271_._peg_._759 and 1590_._271_._peg_._760

33. nonpolar-amino-acid-transporting ATPase, EC 3.6.3.22
   H2O [cytosol] + ATP [cytosol] + L-Methionine [extracellular] → ADP [cytosol] + Phosphate [cytosol] + L-Methionine [cytosol] + H+ [cytosol]
   Genes: (1590_._271_._peg_._1676 or 1590_._271_._peg_._2189) and (1590_._271_._peg_._1677 or 1590_._271_._peg_._2188)

34. cytochrome oxidase bo3 (ubiquinol-8: 2.5 protons)
   0.5 O2 [cytosol] + 2.5 H+ [cytosol] + Ubiquinol-8 [cytosol] → H2O [cytosol] + 2.5 H+ [extracellular] + Ubiquinone-8 [cytosol]
   Genes: 1590_._271_._peg_._1116 and 1590_._271_._peg_._1117

35. Choline ABC transport
   H2O [cytosol] + ATP [cytosol] + Choline sulfate [extracellular] → ADP [cytosol] + Phosphate [cytosol] + H+ [cytosol] + Choline sulfate [cytosol]
   Genes: 1590_._271_._peg_._1552

36. zinc transport via ABC system, EC 3.A.1.15.-, 7.2.2.s
   H2O [cytosol] + ATP [cytosol] + Zn2+ [extracellular] → ADP [cytosol] + Phosphate [cytosol] + Zn2+ [cytosol] + H+ [cytosol]
   Genes: 1590_._271_._peg_._493

37. choline transport via ABC system
   H2O [cytosol] + ATP [cytosol] + Choline [extracellular] → ADP [cytosol] + Phosphate [cytosol] + H+ [cytosol] + Choline [cytosol]
   Genes: 1590_._271_._peg_._1552

38. oligopeptide-transporting ATPase, EC 3.6.3.23, 3.A.1.5.-
   H2O [cytosol] + ATP [cytosol] + ala-L-asp-L [extracellular] → ADP [cytosol] + Phosphate [cytosol] + H+ [cytosol] + ala-L-asp-L [cytosol]
   Genes: 1590_._271_._peg_._1244 or 1590_._271_._peg_._1242 or 1590_._271_._peg_._1243 or (1590_._271_._peg_._1240 or 1590_._271_._peg_._158 or 1590_._271_._peg_._249 or 1590_._271_._peg_._250 or 1590_._271_._peg_._65 or 1590_._271_._peg_._797 or 1590_._271_._peg_._87)

39. Gly-Phe ABC transporters, EC 3.A.1.5.-
   H2O [cytosol] + ATP [cytosol] + Gly-Phe [extracellular] → ADP [cytosol] + Phosphate [cytosol] + H+ [cytosol] + Gly-Phe [cytosol]
   Genes: 1590_._271_._peg_._1244 or 1590_._271_._peg_._1242 or 1590_._271_._peg_._1243 or (1590_._271_._peg_._1240 or 1590_._271_._peg_._158 or 1590_._271_._peg_._249 or 1590_._271_._peg_._250 or 1590_._271_._peg_._65 or 1590_._271_._peg_._797 or 1590_._271_._peg_._87)

40. D-serine transport via proton symport, EC 2.A.3.1.-
   H+ [extracellular] + D-Serine [extracellular] ⇌ H+ [cytosol] + D-Serine [cytosol]
   Genes: 1590_._271_._peg_._1735 or 1590_._271_._peg_._2093 or 1590_._271_._peg_._3002

41. SERt2, EC 2.A.42.-.-
   L-Serine [extracellular] + H+ [extracellular] ⇌ L-Serine [cytosol] + H+ [cytosol]
   Genes: (1590_._271_._peg_._1735 or 1590_._271_._peg_._2093 or 1590_._271_._peg_._3002) or 1590_._271_._peg_._515

42. D-xylose transport in via proton symport
   H+ [extracellular] + Xylose [extracellular] ⇌ H+ [cytosol] + Xylose [cytosol]
   Genes: 1590_._271_._peg_._3172 or (1590_._271_._peg_._377 or 1590_._271_._peg_._991)

43. ferrichrome transport via ABC system
   H2O [cytosol] + ATP [cytosol] + Ferrichrome [extracellular] → ADP [cytosol] + Phosphate [cytosol] + H+ [cytosol] + Ferrichrome [cytosol]
   Genes: 1590_._271_._peg_._2808

44. D-methionine transport via ABC system, EC 7.4.2.j
   H2O [cytosol] + ATP [cytosol] + D-Methionine [extracellular] → ADP [cytosol] + Phosphate [cytosol] + H+ [cytosol] + D-Methionine [cytosol]
   Genes: (1590_._271_._peg_._1676 or 1590_._271_._peg_._2189) and (1590_._271_._peg_._1677 or 1590_._271_._peg_._2188)

45. Butyro-betaine ABC transport
   H2O [cytosol] + ATP [cytosol] + Butyro-betaine [extracellular] → ADP [cytosol] + Phosphate [cytosol] + H+ [cytosol] + Butyro-betaine [cytosol]
   Genes: 1590_._271_._peg_._408 and 1590_._271_._peg_._408 and 1590_._271_._peg_._409

46. Gly-Cys ABC transporters, EC 3.A.1.5.-
   H2O [cytosol] + ATP [cytosol] + Gly-Cys [extracellular] → ADP [cytosol] + Phosphate [cytosol] + H+ [cytosol] + Gly-Cys [cytosol]
   Genes: 1590_._271_._peg_._1244 or 1590_._271_._peg_._1242 or 1590_._271_._peg_._1243 or (1590_._271_._peg_._1240 or 1590_._271_._peg_._158 or 1590_._271_._peg_._249 or 1590_._271_._peg_._250 or 1590_._271_._peg_._65 or 1590_._271_._peg_._797 or 1590_._271_._peg_._87)

47. Xanthine ion-coupled transport, EC 2.A.40.-.-
   H+ [extracellular] + XAN [extracellular] ⇌ H+ [cytosol] + XAN [cytosol]
   Genes: 1590_._271_._peg_._2463

48. oligopeptide-transporting ATPase, EC 3.6.3.23, 3.A.1.5.-
   H2O [cytosol] + ATP [cytosol] + Gly-Gln [extracellular] → ADP [cytosol] + Phosphate [cytosol] + H+ [cytosol] + Gly-Gln [cytosol]
   Genes: 1590_._271_._peg_._1244 or 1590_._271_._peg_._1242 or 1590_._271_._peg_._1243 or (1590_._271_._peg_._1240 or 1590_._271_._peg_._158 or 1590_._271_._peg_._249 or 1590_._271_._peg_._250 or 1590_._271_._peg_._65 or 1590_._271_._peg_._797 or 1590_._271_._peg_._87)

49. allantoin transport in via proton symport
   H+ [extracellular] + Allantoin [extracellular] ⇌ H+ [cytosol] + Allantoin [cytosol]
   Genes: 1590_._271_._peg_._3032

50. riboflavin transport in via proton symport
   H+ [extracellular] + Riboflavin [extracellular] ⇌ H+ [cytosol] + Riboflavin [cytosol]
   Genes: 1590_._271_._peg_._1796

51. D-alanine transport via proton symport, EC 2.A.3.1.-
   H+ [extracellular] + D-Alanine [extracellular] ⇌ H+ [cytosol] + D-Alanine [cytosol]
   Genes: (1590_._271_._peg_._1735 or 1590_._271_._peg_._2093 or 1590_._271_._peg_._3002) or (1590_._271_._peg_._1735 or 1590_._271_._peg_._2093 or 1590_._271_._peg_._3002)

52. D-galactose transport in via proton symport
   H+ [extracellular] + Galactose [extracellular] ⇌ H+ [cytosol] + Galactose [cytosol]
   Genes: 1590_._271_._peg_._3172

53. cytosine transport in via proton symport
   H+ [extracellular] + Cytosine [extracellular] ⇌ H+ [cytosol] + Cytosine [cytosol]
   Genes: 1590_._271_._peg_._3032

54. Na+/malate symporter
   L-Malate [extracellular] + Na+ [extracellular] ⇌ L-Malate [cytosol] + Na+ [cytosol]
   Genes: 1590_._271_._peg_._1091 or 1590_._271_._peg_._125

55. a-ketoglutarate/malate translocator, extracellular
   2-Oxoglutarate [cytosol] + L-Malate [extracellular] ⇌ 2-Oxoglutarate [extracellular] + L-Malate [cytosol]
   Genes: 1590_._271_._peg_._1079

56. Transport of a-ketoglutarate, extracellular, EC 2.A.1.6.-
   2-Oxoglutarate [extracellular] + H+ [extracellular] ⇌ 2-Oxoglutarate [cytosol] + H+ [cytosol]
   Genes: 1590_._271_._peg_._1091 or 1590_._271_._peg_._125

57. Maltose permease MAL31, EC 2.A.56.-.-
   H+ [extracellular] + L-Malate [extracellular] ⇌ H+ [cytosol] + L-Malate [cytosol]
   Genes: 1590_._271_._peg_._1091 or 1590_._271_._peg_._125

58. Thiamine transporter
   H+ [extracellular] + Thiamin [extracellular] ⇌ H+ [cytosol] + Thiamin [cytosol]
   Genes: 1590_._271_._peg_._3032

59. L-lactate reversible transport via proton symport
   H+ [extracellular] + L-Lactate [extracellular] ⇌ H+ [cytosol] + L-Lactate [cytosol]
   Genes: 1590_._271_._peg_._1738

60. L-lysine reversible transport via proton symport
   L-Lysine [extracellular] + H+ [extracellular] ⇌ L-Lysine [cytosol] + H+ [cytosol]
   Genes: 1590_._271_._peg_._1016

61. Glycine betaine transport via ABC system, EC 3.A.1.12.-
   H2O [cytosol] + ATP [cytosol] + BET [extracellular] → ADP [cytosol] + Phosphate [cytosol] + H+ [cytosol] + BET [cytosol]
   Genes: (1590_._271_._peg_._408 and 1590_._271_._peg_._408 and 1590_._271_._peg_._409) or 1590_._271_._peg_._409

62. Gly-Try ABC transporters, EC 3.A.1.5.-
   H2O [cytosol] + ATP [cytosol] + Gly-Tyr [extracellular] → ADP [cytosol] + Phosphate [cytosol] + H+ [cytosol] + Gly-Tyr [cytosol]
   Genes: 1590_._271_._peg_._1244 or 1590_._271_._peg_._1242 or 1590_._271_._peg_._1243 or (1590_._271_._peg_._1240 or 1590_._271_._peg_._158 or 1590_._271_._peg_._249 or 1590_._271_._peg_._250 or 1590_._271_._peg_._65 or 1590_._271_._peg_._797 or 1590_._271_._peg_._87)

63. ATP phosphohydrolase (ferric-ion-transporting), EC 3.6.3.30, 7.2.2.e
   H2O [cytosol] + ATP [cytosol] + fe3 [extracellular] → ADP [cytosol] + Phosphate [cytosol] + H+ [cytosol] + fe3 [cytosol]

64. Proton sodium antiport
   H+ [cytosol] + Na+ [extracellular] ⇌ H+ [extracellular] + Na+ [cytosol]
   Genes: (1590_._271_._peg_._2565 or 1590_._271_._peg_._3179 or 1590_._271_._peg_._437) or (1590_._271_._peg_._2390 or 1590_._271_._peg_._2437 or 1590_._271_._peg_._826 or 1590_._271_._peg_._904) or (1590_._271_._peg_._2390 or 1590_._271_._peg_._2437 or 1590_._271_._peg_._826 or 1590_._271_._peg_._904)

65. manganese transport in via proton symport, EC 2.A.55.-.-
   Mn2+ [extracellular] + H+ [extracellular] → Mn2+ [cytosol] + H+ [cytosol]
   Genes: 1590_._271_._peg_._1268 or 1590_._271_._peg_._2711 or 1590_._271_._peg_._322

66. cobalt transport in/out via permease (no H+)
   Co2+ [cytosol] ⇌ Co2+ [extracellular]
   Genes: 1590_._271_._peg_._2061

67. arsenobetaine transport in via ABC system
   H2O [cytosol] + ATP [cytosol] + ARSENOBETAINE [extracellular] → ADP [cytosol] + Phosphate [cytosol] + H+ [cytosol] + ARSENOBETAINE [cytosol]
   Genes: 1590_._271_._peg_._408 and 1590_._271_._peg_._408 and 1590_._271_._peg_._409

68. L-methionine S-oxide transport via ABC system
   H2O [cytosol] + ATP [cytosol] + L-Methionine S-oxide [extracellular] → ADP [cytosol] + Phosphate [cytosol] + H+ [cytosol] + L-Methionine S-oxide [cytosol]
   Genes: (1590_._271_._peg_._1676 or 1590_._271_._peg_._2189) and (1590_._271_._peg_._1677 or 1590_._271_._peg_._2188)

69. Mercury (Hg+2) ABC transporter
   H2O [cytosol] + ATP [cytosol] + Hg2+ [cytosol] → ADP [cytosol] + Phosphate [cytosol] + H+ [cytosol] + Hg2+ [extracellular]
   Genes: 1590_._271_._peg_._2763 or 1590_._271_._peg_._2994 or 1590_._271_._peg_._3022

70. oligopeptide-transporting ATPase, EC 3.6.3.23, 3.A.1.5.-
   H2O [cytosol] + ATP [cytosol] + Ala-Leu [extracellular] → ADP [cytosol] + Phosphate [cytosol] + H+ [cytosol] + Ala-Leu [cytosol]
   Genes: 1590_._271_._peg_._1244 or 1590_._271_._peg_._1242 or 1590_._271_._peg_._1243 or (1590_._271_._peg_._1240 or 1590_._271_._peg_._158 or 1590_._271_._peg_._249 or 1590_._271_._peg_._250 or 1590_._271_._peg_._65 or 1590_._271_._peg_._797 or 1590_._271_._peg_._87)

71. oligopeptide-transporting ATPase, EC 3.6.3.23
   H2O [cytosol] + ATP [cytosol] + gly-asp-L [extracellular] → ADP [cytosol] + Phosphate [cytosol] + H+ [cytosol] + gly-asp-L [cytosol]
   Genes: 1590_._271_._peg_._1244 or 1590_._271_._peg_._1242 or 1590_._271_._peg_._1243 or (1590_._271_._peg_._1240 or 1590_._271_._peg_._158 or 1590_._271_._peg_._249 or 1590_._271_._peg_._250 or 1590_._271_._peg_._65 or 1590_._271_._peg_._797 or 1590_._271_._peg_._87)

72. cytochrome oxidase bd (menaquinol-8: 2 protons)
   0.5 O2 [cytosol] + 2 H+ [cytosol] + Menaquinol 8 [cytosol] → H2O [cytosol] + 2 H+ [extracellular] + Menaquinone 8 [cytosol]
   Genes: 1590_._271_._peg_._1116 or 1590_._271_._peg_._1117

73. monosaccharide-transporting ATPase, EC 3.6.3.17
   H2O [cytosol] + ATP [cytosol] + D-Ribose [extracellular] → ADP [cytosol] + Phosphate [cytosol] + H+ [cytosol] + D-Ribose [cytosol]
   Genes: 1590_._271_._peg_._42

74. Hypoxanthine ion-coupled transport
   H+ [extracellular] + HYXN [extracellular] ⇌ H+ [cytosol] + HYXN [cytosol]
   Genes: 1590_._271_._peg_._2464 or 1590_._271_._peg_._858

75. Crotono-betaine ABC transport
   H2O [cytosol] + ATP [cytosol] + crotonobetaine [extracellular] → ADP [cytosol] + Phosphate [cytosol] + H+ [cytosol] + crotonobetaine [cytosol]
   Genes: 1590_._271_._peg_._408 and 1590_._271_._peg_._408 and 1590_._271_._peg_._409

76. Dipeptide transport via ABC system (gly-pro-L), EC 3.A.1.5.-
   H2O [cytosol] + ATP [cytosol] + gly-pro-L [extracellular] → ADP [cytosol] + Phosphate [cytosol] + H+ [cytosol] + gly-pro-L [cytosol]
   Genes: 1590_._271_._peg_._1244 or 1590_._271_._peg_._1242 or 1590_._271_._peg_._1243 or (1590_._271_._peg_._1240 or 1590_._271_._peg_._158 or 1590_._271_._peg_._249 or 1590_._271_._peg_._250 or 1590_._271_._peg_._65 or 1590_._271_._peg_._797 or 1590_._271_._peg_._87)

77. Gly-Leu ABC transporters, EC 3.A.1.5.-
   H2O [cytosol] + ATP [cytosol] + Gly-Leu [extracellular] → ADP [cytosol] + Phosphate [cytosol] + H+ [cytosol] + Gly-Leu [cytosol]
   Genes: 1590_._271_._peg_._1244 or 1590_._271_._peg_._1242 or 1590_._271_._peg_._1243 or (1590_._271_._peg_._1240 or 1590_._271_._peg_._158 or 1590_._271_._peg_._249 or 1590_._271_._peg_._250 or 1590_._271_._peg_._65 or 1590_._271_._peg_._797 or 1590_._271_._peg_._87)

78. Biotin ABC transporter
   H2O [cytosol] + ATP [cytosol] + BIOT [extracellular] → ADP [cytosol] + Phosphate [cytosol] + H+ [cytosol] + BIOT [cytosol]
   Genes: 1590_._271_._peg_._382

79. ABC-type manganese permease complex, EC 3.6.3.35, 3.A.1.15.-, 7.2.2.c
   H2O [cytosol] + ATP [cytosol] + Mn2+ [extracellular] → ADP [cytosol] + Phosphate [cytosol] + Mn2+ [cytosol] + H+ [cytosol]
   Genes: 1590_._271_._peg_._1085 and 1590_._271_._peg_._1086 and 1590_._271_._peg_._1087

80. O2 transport via diffusion
   O2 [extracellular] ⇌ O2 [cytosol]

81. Dipeptide transport via ABC system (gly-glu)
   H2O [cytosol] + ATP [cytosol] + gly-glu-L [extracellular] → ADP [cytosol] + Phosphate [cytosol] + H+ [cytosol] + gly-glu-L [cytosol]
   Genes: 1590_._271_._peg_._1244 or 1590_._271_._peg_._1242 or 1590_._271_._peg_._1243 or (1590_._271_._peg_._1240 or 1590_._271_._peg_._158 or 1590_._271_._peg_._249 or 1590_._271_._peg_._250 or 1590_._271_._peg_._65 or 1590_._271_._peg_._797 or 1590_._271_._peg_._87)

82. oligopeptide-transporting ATPase, EC 3.6.3.23, 3.A.1.5.-
   H2O [cytosol] + ATP [cytosol] + Ala-Gln [extracellular] → ADP [cytosol] + Phosphate [cytosol] + H+ [cytosol] + Ala-Gln [cytosol]
   Genes: 1590_._271_._peg_._1244 or 1590_._271_._peg_._1242 or 1590_._271_._peg_._1243 or (1590_._271_._peg_._1240 or 1590_._271_._peg_._158 or 1590_._271_._peg_._249 or 1590_._271_._peg_._250 or 1590_._271_._peg_._65 or 1590_._271_._peg_._797 or 1590_._271_._peg_._87)

83. Uracil permease, EC 2.A.40.-.-
   H+ [extracellular] + Uracil [extracellular] ⇌ H+ [cytosol] + Uracil [cytosol]
   Genes: 1590_._271_._peg_._3032 or 1590_._271_._peg_._2206

84. ATP phosphohydrolase (polar-amino-acid-importing), EC 3.6.3.21, 7.4.2.1
   H2O [cytosol] + ATP [cytosol] + L-Glutamine [extracellular] → ADP [cytosol] + Phosphate [cytosol] + L-Glutamine [cytosol] + H+ [cytosol]
   Genes: 1590_._271_._peg_._883

85. Dipeptide transport via ABC system (met-ala), EC 3.A.1.5.-
   H2O [cytosol] + ATP [cytosol] + met-L-ala-L [extracellular] → ADP [cytosol] + Phosphate [cytosol] + H+ [cytosol] + met-L-ala-L [cytosol]
   Genes: 1590_._271_._peg_._1244 or 1590_._271_._peg_._1242 or 1590_._271_._peg_._1243 or (1590_._271_._peg_._1240 or 1590_._271_._peg_._158 or 1590_._271_._peg_._249 or 1590_._271_._peg_._250 or 1590_._271_._peg_._65 or 1590_._271_._peg_._797 or 1590_._271_._peg_._87)

86. Dipeptide transport via ABC system (gly-asn), EC 3.A.1.5.-
   H2O [cytosol] + ATP [cytosol] + gly-asn-L [extracellular] → ADP [cytosol] + Phosphate [cytosol] + H+ [cytosol] + gly-asn-L [cytosol]
   Genes: 1590_._271_._peg_._1244 or 1590_._271_._peg_._1242 or 1590_._271_._peg_._1243 or (1590_._271_._peg_._1240 or 1590_._271_._peg_._158 or 1590_._271_._peg_._249 or 1590_._271_._peg_._250 or 1590_._271_._peg_._65 or 1590_._271_._peg_._797 or 1590_._271_._peg_._87)

87. Potassium uptake, EC 1.A.1.-.-
   K+ [extracellular] ⇌ K+ [cytosol]
   Genes: 1590_._271_._peg_._2113

88. oligopeptide-transporting ATPase, EC 3.6.3.23, 3.A.1.5.-
   H2O [cytosol] + ATP [cytosol] + Ala-His [extracellular] → ADP [cytosol] + Phosphate [cytosol] + H+ [cytosol] + Ala-His [cytosol]
   Genes: 1590_._271_._peg_._1244 or 1590_._271_._peg_._1242 or 1590_._271_._peg_._1243 or (1590_._271_._peg_._1240 or 1590_._271_._peg_._158 or 1590_._271_._peg_._249 or 1590_._271_._peg_._250 or 1590_._271_._peg_._65 or 1590_._271_._peg_._797 or 1590_._271_._peg_._87)

89. thiamine transport via ABC system, EC 7.6.2.p
   H2O [cytosol] + ATP [cytosol] + Thiamin [extracellular] → ADP [cytosol] + Phosphate [cytosol] + H+ [cytosol] + Thiamin [cytosol]
   Genes: 1590_._271_._peg_._265 and 1590_._271_._peg_._266

90. CO2 transporter via diffusion
   CO2 [extracellular] ⇌ CO2 [cytosol]

91. nonpolar-amino-acid-transporting ATPase, EC 3.6.3.22
   H2O [cytosol] + ATP [cytosol] + L-Valine [extracellular] → ADP [cytosol] + Phosphate [cytosol] + H+ [cytosol] + L-Valine [cytosol]

92. chlorideion transport out via diffusion
   Cl- [extracellular] → Cl- [cytosol]

93. spermidine transport via ABC system, EC 3.6.3.31
   H2O [cytosol] + ATP [cytosol] + Spermidine [extracellular] → ADP [cytosol] + Phosphate [cytosol] + H+ [cytosol] + Spermidine [cytosol]

94. Octadecanoate transport via proton symport
   H+ [extracellular] + ocdca [extracellular] → H+ [cytosol] + ocdca [cytosol]

95. NADH dehydrogenase (demethylmenaquinone-8 & 2.8 protons), EC 1.6.5.3
   NAD [cytosol] + 2.8 H+ [extracellular] + 2-Demethylmenaquinol 8 [cytosol] → NADH [cytosol] + 3.8 H+ [cytosol] + 2-Demethylmenaquinone 8 [cytosol]

96. Heme transport via ABC system
   H2O [cytosol] + ATP [cytosol] + Heme [extracellular] → ADP [cytosol] + Phosphate [cytosol] + Heme [cytosol] + H+ [cytosol]

97. nonpolar-amino-acid-transporting ATPase, EC 3.6.3.22
   H2O [cytosol] + ATP [cytosol] + L-Isoleucine [extracellular] → ADP [cytosol] + Phosphate [cytosol] + H+ [cytosol] + L-Isoleucine [cytosol]

98. NMN permease
   Nicotinamide ribonucleotide [extracellular] → Nicotinamide ribonucleotide [cytosol]

99. folate transport via proton simport
   H+ [extracellular] + Folate [extracellular] → H+ [cytosol] + Folate [cytosol]

100. calcium transport in/out via proton antiporter, EC 2.A.19.-.-
   Ca2+ [extracellular] + H+ [cytosol] → Ca2+ [cytosol] + H+ [extracellular]

101. Pantothenate sodium symporter
   PAN [extracellular] + Na+ [extracellular] → PAN [cytosol] + Na+ [cytosol]

102. ATP-dependent permease AUS1
   Lanosterol [extracellular] → Lanosterol [cytosol]

103. Menaquinone transport
   Menaquinone 7 [extracellular] → Menaquinone 7 [cytosol]

104. sulfate transport in via proton symport, EC 2.A.53.-.-
   Sulfate [extracellular] + H+ [extracellular] → Sulfate [cytosol] + H+ [cytosol]

105. Copper transport via ABC system
   H2O [cytosol] + ATP [cytosol] + Cu2+ [extracellular] → ADP [cytosol] + Phosphate [cytosol] + Cu2+ [cytosol] + H+ [cytosol]
   Genes: 1590_._271_._peg_._2763 or 1590_._271_._peg_._2994 or 1590_._271_._peg_._3022

106. Copper-transporting ATPase, EC 3.6.3.-, 3.6.3.4, 3.A.3.-.-
   H2O [cytosol] + ATP [cytosol] + Cu2+ [cytosol] → ADP [cytosol] + Phosphate [cytosol] + Cu2+ [extracellular] + H+ [cytosol]
   Genes: 1590_._271_._peg_._2763 or 1590_._271_._peg_._2994 or 1590_._271_._peg_._3022

107. Mg2+-importing ATPase, EC 3.6.3.2, 7.2.2.m
   H2O [cytosol] + ATP [cytosol] + Mg [extracellular] → ADP [cytosol] + Phosphate [cytosol] + H+ [cytosol] + Mg [cytosol]

108. magnesium transport in/out via permease (no H+), EC 1.A.35.-.-
   Mg [cytosol] ⇌ Mg [extracellular]
   Genes: 1590_._271_._peg_._2061

Genes: 1590_._271_._peg_._1116, 1590_._271_._peg_._1676, 1590_._271_._peg_._2189, 1590_._271_._peg_._1677, 1590_._271_._peg_._2188, 1590_._271_._peg_._2763, 1590_._271_._peg_._2994, 1590_._271_._peg_._3022, 1590_._271_._peg_._1735, 1590_._271_._peg_._2093, 1590_._271_._peg_._3002, 1590_._271_._peg_._1244, 1590_._271_._peg_._1242, 1590_._271_._peg_._1243, 1590_._271_._peg_._1240, 1590_._271_._peg_._158, 1590_._271_._peg_._249, 1590_._271_._peg_._250, 1590_._271_._peg_._65, 1590_._271_._peg_._797, 1590_._271_._peg_._87, 1590_._271_._peg_._1401, 1590_._271_._peg_._3140, 1590_._271_._peg_._3144, 1590_._271_._peg_._889, 1590_._271_._peg_._1250, 1590_._271_._peg_._1976, 1590_._271_._peg_._1291, 1590_._271_._peg_._1290, 1590_._271_._peg_._2558, 1590_._271_._peg_._3172, 1590_._271_._peg_._285, 1590_._271_._peg_._287, 1590_._271_._peg_._1227, 1590_._271_._peg_._984, 1590_._271_._peg_._393, 1590_._271_._peg_._1455, 1590_._271_._peg_._748, 1590_._271_._peg_._758, 1590_._271_._peg_._761, 1590_._271_._peg_._762, 1590_._271_._peg_._759, 1590_._271_._peg_._760, 1590_._271_._peg_._1117, 1590_._271_._peg_._1552, 1590_._271_._peg_._493, 1590_._271_._peg_._238, 1590_._271_._peg_._2897, 1590_._271_._peg_._3161, 1590_._271_._peg_._3212, 1590_._271_._peg_._3162, 1590_._271_._peg_._515, 1590_._271_._peg_._377, 1590_._271_._peg_._991, 1590_._271_._peg_._2808, 1590_._271_._peg_._2337, 1590_._271_._peg_._2690, 1590_._271_._peg_._408, 1590_._271_._peg_._409, 1590_._271_._peg_._2463, 1590_._271_._peg_._3032, 1590_._271_._peg_._1796, 1590_._271_._peg_._36, 1590_._271_._peg_._38, 1590_._271_._peg_._1079, 1590_._271_._peg_._1091, 1590_._271_._peg_._125, 1590_._271_._peg_._673, 1590_._271_._peg_._671, 1590_._271_._peg_._676, 1590_._271_._peg_._677, 1590_._271_._peg_._672, 1590_._271_._peg_._1738, 1590_._271_._peg_._1016, 1590_._271_._peg_._2565, 1590_._271_._peg_._3179, 1590_._271_._peg_._437, 1590_._271_._peg_._2390, 1590_._271_._peg_._2437, 1590_._271_._peg_._826, 1590_._271_._peg_._904, 1590_._271_._peg_._1268, 1590_._271_._peg_._2711, 1590_._271_._peg_._322, 1590_._271_._peg_._2061, 1590_._271_._peg_._2915, 1590_._271_._peg_._315, 1590_._271_._peg_._316, 1590_._271_._peg_._42, 1590_._271_._peg_._2464, 1590_._271_._peg_._858, 1590_._271_._peg_._382, 1590_._271_._peg_._1085, 1590_._271_._peg_._1086, 1590_._271_._peg_._1087, 1590_._271_._peg_._2206, 1590_._271_._peg_._883, 1590_._271_._peg_._2113, 1590_._271_._peg_._265, 1590_._271_._peg_._266, 1590_._271_._peg_._1139, 1590_._271_._peg_._1402, 1590_._271_._peg_._2726, 1590_._271_._peg_._298, 1590_._271_._peg_._3135, 1590_._271_._peg_._333, 1590_._271_._peg_._469, 1590_._271_._peg_._472, 1590_._271_._peg_._1400, 1590_._271_._peg_._2527, 1590_._271_._peg_._2528, 1590_._271_._peg_._2725